154288.73 (emmamglass/ProbioticsAndWomensHealth): Fatty Acid Degradation
Organism: Turicibacter sanguinis
7 reactions and 7 genes.
The model file names no subsystems; reactions are grouped by the subsystem or pathway that their identifiers have in BiGG, VMH, KEGG or MetaCyc, so a group may be only a fragment of its pathway.
Gene identifiers with a prefix, such as tsg:HLK68_03795, appear to be sequence matches in KEGG and can belong to other species.

1. primary_alcohol:NAD+ oxidoreductase, EC 1.1.1.1, 1.1.1.71
   1-Alcohol + NAD <-> RCHO + NADH + H+  (cytosol)
   Genes: tsg:HLK68_03795 or tsg:HLK68_09715

2. Aldehyde:NAD+ oxidoreductase, EC 1.2.1.3, 1.2.1.5
   H2O + NAD + RCHO <-> Fatty acid + NADH + 2 H+  (cytosol)
   Genes: tsg:HLK68_13975

3. Butanoyl-CoA:oxygen 2-oxidoreductase, EC 1.3.3.6, 1.3.8.1, 1.3.99.-
   FAD + Butyryl-CoA <-> Crotonyl-CoA + FADH2  (cytosol)
   Genes: dalk:DSCA_58830 or dml:Dmul_11600 or psyt:DSAG12_01122

4. Probable Enoyl-Coa Hydratase/Isomerase, EC 4.2.1.-, 4.2.1.17, 4.2.1.55
   Crotonyl-CoA + H2O <-> (S)-3-Hydroxybutyryl-CoA  (cytosol)
   Genes: dex:HWD60_13890

5. Lauroyl-CoA:(acceptor) 2,3-oxidoreductase, EC 1.3.3.6, 1.3.99.-, 1.3.99.13
   FADH2 + (2E)-Dodecenoyl-CoA -> Lauroyl-CoA + FAD  (cytosol)
   Genes: dalk:DSCA_58830 or dml:Dmul_11600 or psyt:DSAG12_01122

6. Octanoyl-CoA:oxygen 2-oxidoreductase, EC 1.3.3.6, 1.3.99.-, 1.3.99.13
   FADH2 + (2E)-Octenoyl-CoA -> Octanoyl-CoA + FAD  (cytosol)
   Genes: dalk:DSCA_58830 or dml:Dmul_11600 or psyt:DSAG12_01122

7. Decanoyl-CoA:(acceptor) 2,3-oxidoreductase, EC 1.3.3.6, 1.3.99.-, 1.3.99.13
   FADH2 + (2E)-Decenoyl-CoA -> Decanoyl-CoA + FAD  (cytosol)
   Genes: dalk:DSCA_58830 or dml:Dmul_11600 or psyt:DSAG12_01122

Genes: tsg:HLK68_03795, tsg:HLK68_09715, dex:HWD60_13890, dalk:DSCA_58830, dml:Dmul_11600, psyt:DSAG12_01122, tsg:HLK68_13975